Pathway: Biosynthesis of nucleotide sugars - Mucilaginibacter aureus
KEGG pathway maue01250
Organism: Mucilaginibacter aureus (Prokaryotes > Bacteria > Bacteroidota > Mucilaginibacter)
The steps and any description are KEGG's general ones. This genome's genes are matched to them by orthology.
Only part of this genome's gene assignments is listed here.
Class: Pathway map

Reactions:
* UDP-N-acetyl-alpha-D-glucosamine => UDP-2-acetamido-2,6-dideoxy-beta-L-arabino-hexos-4-ulose. UDP-N-acetyl-alpha-D-glucosamine <=> UDP-2-acetamido-2,6-dideoxy-beta-L-arabino-hexos-4-ulose + H2O (R09697, EC 4.2.1.115). Catalysed by UDP-N-acetylglucosamine 4,6-dehydratase: pseB (ACFGVR_21555).
* D-Fructose 6-phosphate => D-Glucosamine 6-phosphate. L-Glutamine + D-Fructose 6-phosphate <=> L-Glutamate + D-Glucosamine 6-phosphate (R00768, EC 2.6.1.16). Catalysed by glutamine---fructose-6-phosphate transaminase (isomerizing): glmS (ACFGVR_08005).
* UDP-N-acetyl-alpha-D-glucosamine => UDP-N-acetyl-3-(1-carboxyvinyl)-D-glucosamine. Phosphoenolpyruvate + UDP-N-acetyl-alpha-D-glucosamine <=> UDP-N-acetyl-3-(1-carboxyvinyl)-D-glucosamine + Orthophosphate (R00660, EC 2.5.1.7). Catalysed by UDP-N-acetylglucosamine 1-carboxyvinyltransferase: murA (ACFGVR_15790).
* 2,4-Bis(acetamido)-2,4,6-trideoxy-beta-L-altropyranose => Pseudaminic acid. 2,4-Bis(acetamido)-2,4,6-trideoxy-beta-L-altropyranose + Phosphoenolpyruvate + H2O <=> Pseudaminic acid + Orthophosphate (R09841, EC 2.5.1.97). Catalysed by pseudaminic acid synthase: pseI (ACFGVR_21510).
* Sedoheptulose 7-phosphate <=> D-glycero-beta-D-manno-Heptose 7-phosphate (R05645, EC 5.3.1.28). Catalysed by D-sedoheptulose 7-phosphate isomerase: gmhA (ACFGVR_21445).
* D-glycero-beta-D-manno-Heptose 1-phosphate => ADP-D-glycero-beta-D-manno-heptose. ATP + D-glycero-beta-D-manno-Heptose 1-phosphate <=> Diphosphate + ADP-D-glycero-beta-D-manno-heptose (R05644, EC 2.7.7.70). Catalysed by D-glycero-beta-D-manno-heptose 1-phosphate adenylyltransferase: rfaE2 (ACFGVR_11675).
* 3-Deoxy-D-manno-octulosonate => CMP-3-deoxy-D-manno-octulosonate. CTP + 3-Deoxy-D-manno-octulosonate <=> Diphosphate + CMP-3-deoxy-D-manno-octulosonate (R03351, EC 2.7.7.38). Catalysed by 3-deoxy-manno-octulosonate cytidylyltransferase (CMP-KDO synthetase): kdsB (ACFGVR_19560).
* Sedoheptulose 7-phosphate <=> D-glycero-alpha-D-manno-Heptose 7-phosphate (R09769, EC 5.3.1.28). Catalysed by D-sedoheptulose 7-phosphate isomerase: gmhA.
* UDP-glucose <=> UDP-alpha-D-galactose (R00291, EC 5.1.3.2). Catalysed by UDP-glucose 4-epimerase: galE (ACFGVR_21845).
* D-Glucose 1-phosphate => ADP-glucose. ATP + D-Glucose 1-phosphate <=> Diphosphate + ADP-glucose (R00948, EC 2.7.7.27). Catalysed by glucose-1-phosphate adenylyltransferase: ACFGVR_05060.
